# 1-Acyl-sn-glycero-3-phosphoglycerol (N-C14:1) metabolism (SMP0693280)

Organism: Cetobacterium somerae ATCC BAA-474
Category: Metabolite Pathway / Metabolic
Propagated by homology from SMP0653498

## Summary
The metabolism of 1-Acyl-sn-glycero-3-phosphoethanolamine compounds represents a tightly coordinated sequence of biosynthetic and degradative processes that connect lipid metabolism with central carbon pathways such as glycolysis. The pathway typically begins with the formation of glycerol 3-phosphate, generated through the NADPH-dependent reduction of dihydroxyacetone phosphate (DHAP) by glycerol-3-phosphate dehydrogenase, linking the lipid pathway to glycolytic intermediates. This glycerol 3-phosphate then serves as a foundational scaffold for phospholipid biosynthesis. In the first acylation step, glycerol-3-phosphate acyltransferase transfers an acyl group from a corresponding acyl-CoA (such as lauroyl-, myristoyl-, or palmitoyl-CoA) to the sn-1 position, producing a lysophosphatidic acid (LysoPA) species. A second acyl chain, typically unsaturated, is added at the sn-2 position by 1-acylglycerol-3-phosphate O-acyltransferase, forming a fully acylated phosphatidic acid (PA). This PA is then activated by CDP-diglyceride synthetase using cytidine triphosphate (CTP) to yield CDP-diacylglycerol (CDP-DG), a key intermediate in the biosynthesis of phospholipids. Through the action of phosphatidylserine synthase, L-serine is incorporated to form phosphatidylserine (PS), which is subsequently decarboxylated by phosphatidylserine decarboxylase to produce phosphatidylethanolamine (PE). This PE can then undergo N-acylation of its ethanolamine headgroup, catalyzed by phospholipase A1, which transfers an additional acyl group (often saturated) from an acyl-CoA to form 1-Acyl-sn-glycero-3-phosphoethanolamine (N-acyl-PE). At this point, the N-acyl-PE molecule may function as a membrane-associated signaling or structural lipid. However, it can also be routed back into central metabolism. Glycerophosphoryl diester phosphodiesterase hydrolyzes the compound to yield 1-acyl-sn-glycerol 3-phosphate, ethanolamine, and a proton. The liberated ethanolamine is further catabolized by ethanolamine ammonia-lyase, which converts it into acetaldehyde and ammonia. Acetaldehyde is then oxidized by acetaldehyde dehydrogenase in the presence of NAD⁺ and Coenzyme A to form acetyl-CoA, a core metabolic intermediate that feeds directly into the TCA cycle or glycolysis via the acetyl-CoA.